One subsystem of Model Exported from COBRA Toolbox (hongzhonglu/digital_cell_course), a genome-scale metabolic model of Saccharomyces cerevisiae S288C: 3822 reactions and 554 genes (part 3 of 26).
The model file names no subsystems; reactions are grouped by the subsystem or pathway that their identifiers have in BiGG, VMH, KEGG or MetaCyc, so a group may be only a fragment of its pathway.

- mannosylinositol phosphorylceramide B' (C26) [Golgi] + 1-phosphatidyl-1D-myo-inositol (1-18:1, 2-18:1) [Golgi membrane] + 9.72046e-05 YDR072C [cytoplasm] → diglyceride (1-18:1, 2-18:1) [Golgi membrane] + inositol phosphomannosylinositol phosphoceramide B' (C26) [Golgi]. inositolphosphotransferase (PI (1-18:1, 2-18:1) MIPC-B' (C26)), encoded by IPT1 [YDR072C].
- mannosylinositol phosphorylceramide B' (C26) [Golgi] → 0.284483 C18:0 chain [cytoplasm] + 0.396698 C26:0 chain [cytoplasm] + 1.10046 mannosylinositol phosphorylceramide backbone [Golgi]. mannosylinositol phosphorylceramide B' (C26) [Golgi] SLIME rxn, no gene assigned.
- mannosylinositol phosphorylceramide B' (C26) [Golgi] ⇌ mannosylinositol phosphorylceramide B' (C26) [endoplasmic reticulum]. MIPC transport, no gene assigned.
- H2O [endoplasmic reticulum] + mannosylinositol phosphorylceramide B' (C26) [endoplasmic reticulum] + 4.61377e-05 YER019W [cytoplasm] → ceramide-2' (C26) [endoplasmic reticulum] + mannose-1D-myo-inositol 1-phosphate [endoplasmic reticulum]. IPS phospholipase C, encoded by ISC1 [YER019W].
- GDP-alpha-D-mannose [Golgi] + inositol-P-ceramide B' (C26) [Golgi] + 6.68162e-05 YBR036C [cytoplasm] + 6.68162e-05 YPL057C [cytoplasm] → GDP [Golgi] + H+ [Golgi] + mannosylinositol phosphorylceramide B' (C26) [Golgi]. MIPC synthase, encoded by CSG2 [YBR036C] and SUR1 [YPL057C].
- inositol-P-ceramide B' (C26) [Golgi] → 0.938317 inositol-P-ceramide backbone [Golgi] + 0.284483 C18:0 chain [cytoplasm] + 0.396698 C26:0 chain [cytoplasm]. inositol-P-ceramide B' (C26) [Golgi] SLIME rxn, no gene assigned.
- inositol-P-ceramide B' (C26) [Golgi] ⇌ inositol-P-ceramide B' (C26) [endoplasmic reticulum]. IPC transport, no gene assigned.
- H2O [endoplasmic reticulum] + inositol-P-ceramide B' (C26) [endoplasmic reticulum] + 2.95269e-05 YER019W [cytoplasm] → 2 H+ [endoplasmic reticulum] + ceramide-2' (C26) [endoplasmic reticulum] + 1D-myo-inositol 1-phosphate [endoplasmic reticulum]. IPS phospholipase C, encoded by ISC1 [YER019W].
- 1-phosphatidyl-1D-myo-inositol (1-16:1, 2-16:1) [Golgi membrane] + ceramide-2' (C26) [Golgi] + 0.00189114 YDR367W [cytoplasm] + 0.00189114 YKL004W [cytoplasm] → inositol-P-ceramide B' (C26) [Golgi] + diglyceride (1-16:1, 2-16:1) [Golgi membrane]. IPC synthase (PI (1-16:1, 2-16:1) ceramide-2' (C26)), encoded by KEI1 [YDR367W] and AUR1 [YKL004W].
- 1-phosphatidyl-1D-myo-inositol (1-18:0, 2-16:1) [Golgi membrane] + ceramide-2' (C26) [Golgi] + 4.07629e-05 YDR367W [cytoplasm] + 4.07629e-05 YKL004W [cytoplasm] → inositol-P-ceramide B' (C26) [Golgi] + diglyceride (1-18:0, 2-16:1) [Golgi membrane]. IPC synthase (PI (1-18:0, 2-16:1) ceramide-2' (C26)), encoded by KEI1 [YDR367W] and AUR1 [YKL004W].
- 1-phosphatidyl-1D-myo-inositol (1-18:1, 2-16:1) [Golgi membrane] + ceramide-2' (C26) [Golgi] + 5.81594e-05 YDR367W [cytoplasm] + 5.81594e-05 YKL004W [cytoplasm] → inositol-P-ceramide B' (C26) [Golgi] + diglyceride (1-18:1, 2-16:1) [Golgi membrane]. IPC synthase (PI (1-18:1, 2-16:1) ceramide-2' (C26)), encoded by KEI1 [YDR367W] and AUR1 [YKL004W].
- 1-phosphatidyl-1D-myo-inositol (1-16:0, 2-18:1) [Golgi membrane] + ceramide-2' (C26) [Golgi] + 0.000199281 YDR367W [cytoplasm] + 0.000199281 YKL004W [cytoplasm] → inositol-P-ceramide B' (C26) [Golgi] + diglyceride (1-16:0, 2-18:1) [Golgi membrane]. IPC synthase (PI (1-16:0, 2-18:1) ceramide-2' (C26)), encoded by KEI1 [YDR367W] and AUR1 [YKL004W].
- 1-phosphatidyl-1D-myo-inositol (1-16:1, 2-18:1) [Golgi membrane] + ceramide-2' (C26) [Golgi] + 6.58017e-05 YDR367W [cytoplasm] + 6.58017e-05 YKL004W [cytoplasm] → inositol-P-ceramide B' (C26) [Golgi] + diglyceride (1-16:1, 2-18:1) [Golgi membrane]. IPC synthase (PI (1-16:1, 2-18:1) ceramide-2' (C26)), encoded by KEI1 [YDR367W] and AUR1 [YKL004W].
- 1-phosphatidyl-1D-myo-inositol (1-18:0, 2-18:1) [Golgi membrane] + ceramide-2' (C26) [Golgi] + 0.000363271 YDR367W [cytoplasm] + 0.000363271 YKL004W [cytoplasm] → inositol-P-ceramide B' (C26) [Golgi] + diglyceride (1-18:0, 2-18:1) [Golgi membrane]. IPC synthase (PI (1-18:0, 2-18:1) ceramide-2' (C26)), encoded by KEI1 [YDR367W] and AUR1 [YKL004W].
- 1-phosphatidyl-1D-myo-inositol (1-18:1, 2-18:1) [Golgi membrane] + ceramide-2' (C26) [Golgi] + 0.000145922 YDR367W [cytoplasm] + 0.000145922 YKL004W [cytoplasm] → inositol-P-ceramide B' (C26) [Golgi] + diglyceride (1-18:1, 2-18:1) [Golgi membrane]. IPC synthase (PI (1-18:1, 2-18:1) ceramide-2' (C26)), encoded by KEI1 [YDR367W] and AUR1 [YKL004W].
- ceramide-2' (C26) [Golgi] → 0.284483 C18:0 chain [cytoplasm] + 0.396698 C26:0 chain [cytoplasm] + 0.696195 ceramide backbone [Golgi]. ceramide-2' (C26) [Golgi] SLIME rxn, no gene assigned.
- H2O [endoplasmic reticulum] + ceramide-1 (C26) [endoplasmic reticulum] + 0.000211309 YPL087W [cytoplasm] → sphinganine [endoplasmic reticulum] + cerotic acid [endoplasmic reticulum]. dihydroceramidase, encoded by YDC1 [YPL087W].
- phytosphingosine [endoplasmic reticulum] + cerotic acid [endoplasmic reticulum] + 5.46285e-05 YDR402C [cytoplasm] → H2O [endoplasmic reticulum] + ceramide-2 (C26) [endoplasmic reticulum]. phytoceramidase, encoded by DIT2 [YDR402C].
- ceramide-2 (C26) [Golgi] ⇌ ceramide-2 (C26) [endoplasmic reticulum]. ceramide transport, no gene assigned.
- cerotic acid [endoplasmic reticulum membrane] ⇌ cerotic acid [endoplasmic reticulum]. cerotic acid transport, ER membrane-ER, no gene assigned.
- sphinganine [endoplasmic reticulum] + hexacosanoyl-CoA [endoplasmic reticulum] + 1.76059e-05 YMR298W [cytoplasm] + 1.76059e-05 YKL008C [cytoplasm] → H+ [endoplasmic reticulum] + CoA [endoplasmic reticulum] + ceramide-1 (C26) [endoplasmic reticulum]. ceramide-1 synthase (26C), encoded by LAC1 [YKL008C] and LIP1 [YMR298W].
- ceramide-1 (C26) [Golgi] ⇌ ceramide-1 (C26) [endoplasmic reticulum]. ceramide transport, no gene assigned.
- H+ [endoplasmic reticulum] + NADPH [endoplasmic reticulum] + sphinganine [endoplasmic reticulum] + oxygen [endoplasmic reticulum] + 1.78164e-05 YDR297W [cytoplasm] → NADP(+) [endoplasmic reticulum] + H2O [endoplasmic reticulum] + phytosphingosine [endoplasmic reticulum]. phytosphingosine synthesis, encoded by SUR2 [YDR297W].
- tetracosanoyl-CoA [endoplasmic reticulum] + phytosphingosine [endoplasmic reticulum] + 2.16193e-05 YHL003C [cytoplasm] + 2.16193e-05 YMR298W [cytoplasm] → H+ [endoplasmic reticulum] + CoA [endoplasmic reticulum] + ceramide-2 (C24) [endoplasmic reticulum]. ceramide-2 synthase (24C), encoded by LAG1 [YHL003C] and LIP1 [YMR298W].
- tetracosanoyl-CoA [endoplasmic reticulum] + phytosphingosine [endoplasmic reticulum] + 5.66111e-05 YMR298W [cytoplasm] + 5.66111e-05 YKL008C [cytoplasm] → H+ [endoplasmic reticulum] + CoA [endoplasmic reticulum] + ceramide-2 (C24) [endoplasmic reticulum]. ceramide-2 synthase (24C), encoded by LAC1 [YKL008C] and LIP1 [YMR298W].
- hexacosanoyl-CoA [endoplasmic reticulum] + phytosphingosine [endoplasmic reticulum] + 1.14748e-05 YHL003C [cytoplasm] + 1.14748e-05 YMR298W [cytoplasm] → H+ [endoplasmic reticulum] + CoA [endoplasmic reticulum] + ceramide-2 (C26) [endoplasmic reticulum]. ceramide-2 synthase (26C), encoded by LAG1 [YHL003C] and LIP1 [YMR298W].
- hexacosanoyl-CoA [endoplasmic reticulum] + phytosphingosine [endoplasmic reticulum] + 5.60666e-05 YMR298W [cytoplasm] + 5.60666e-05 YKL008C [cytoplasm] → H+ [endoplasmic reticulum] + CoA [endoplasmic reticulum] + ceramide-2 (C26) [endoplasmic reticulum]. ceramide-2 synthase (26C), encoded by LAC1 [YKL008C] and LIP1 [YMR298W].
- phytosphingosine [endoplasmic reticulum] + ATP [endoplasmic reticulum] + 0.000169204 YLR260W [cytoplasm] → H+ [endoplasmic reticulum] + phytosphingosine 1-phosphate [endoplasmic reticulum] + ADP [endoplasmic reticulum]. sphingolipid long chain base kinase (phytosphingosine), encoded by LCB5 [YLR260W].
- phytosphingosine 1-phosphate [endoplasmic reticulum] + 7.92039e-06 YDR294C [cytoplasm] → 2-hydroxyhexadecanal [endoplasmic reticulum] + O-phosphoethanolamine [endoplasmic reticulum]. Phytosphingosine phosphate lyase, encoded by DPL1 [YDR294C].
- H+ [cytoplasm] + O-phosphoethanolamine [cytoplasm] ⇌ H+ [endoplasmic reticulum] + O-phosphoethanolamine [endoplasmic reticulum]. O-phosphoethanolamine transport, no gene assigned.
- H2O [endoplasmic reticulum] + phytosphingosine 1-phosphate [endoplasmic reticulum] + 9.81722e-05 YJL134W [cytoplasm] → phytosphingosine [endoplasmic reticulum] + phosphate [endoplasmic reticulum]. sphingoid base-phosphate phosphatase (phytosphingosine 1-phosphate), encoded by LCB3 [YJL134W].
- phytosphingosine [endoplasmic reticulum] + ATP [endoplasmic reticulum] + 8.00995e-05 YOR171C [cytoplasm] → H+ [endoplasmic reticulum] + phytosphingosine 1-phosphate [endoplasmic reticulum] + ADP [endoplasmic reticulum]. sphingolipid long chain base kinase (phytosphingosine), encoded by LCB4 [YOR171C].
- H2O [endoplasmic reticulum] + phytosphingosine 1-phosphate [endoplasmic reticulum] + 3.30708e-05 YKR053C [cytoplasm] → phytosphingosine [endoplasmic reticulum] + phosphate [endoplasmic reticulum]. sphingoid base-phosphate phosphatase (phytosphingosine 1-phosphate), encoded by YSR3 [YKR053C].
- phytosphingosine [endoplasmic reticulum] → 0.284483 C18:0 chain [cytoplasm] + 0.317513 long-chain base backbone [endoplasmic reticulum]. phytosphingosine [endoplasmic reticulum] SLIME rxn, no gene assigned.
- long-chain base backbone [endoplasmic reticulum] → long-chain base backbone [cytoplasm]. long-chain base transport, no gene assigned.
- phytosphingosine 1-phosphate [endoplasmic reticulum] → 0.284483 C18:0 chain [cytoplasm] + 0.397493 long-chain base phosphate backbone [endoplasmic reticulum]. phytosphingosine 1-phosphate [endoplasmic reticulum] SLIME rxn, no gene assigned.
- long-chain base phosphate backbone [endoplasmic reticulum] → long-chain base phosphate backbone [cytoplasm]. long-chain base phosphate transport, no gene assigned.
- sphinganine [endoplasmic reticulum] + ATP [endoplasmic reticulum] + 4.68771e-05 YLR260W [cytoplasm] → H+ [endoplasmic reticulum] + sphinganine 1-phosphate [endoplasmic reticulum] + ADP [endoplasmic reticulum]. sphingolipid long chain base kinase (sphinganine), encoded by LCB5 [YLR260W].
- sphinganine 1-phosphate [endoplasmic reticulum] + 1.32195e-05 YDR294C [cytoplasm] → O-phosphoethanolamine [endoplasmic reticulum] + hexadecanal [endoplasmic reticulum]. sphinganine phosphate lyase, encoded by DPL1 [YDR294C].
- H2O [endoplasmic reticulum] + sphinganine 1-phosphate [endoplasmic reticulum] + 9.1397e-06 YJL134W [cytoplasm] → sphinganine [endoplasmic reticulum] + phosphate [endoplasmic reticulum]. sphingoid base-phosphate phosphatase (sphinganine 1-phosphatase), encoded by LCB3 [YJL134W].
- sphinganine [endoplasmic reticulum] + ATP [endoplasmic reticulum] + 1.61447e-06 YOR171C [cytoplasm] → H+ [endoplasmic reticulum] + sphinganine 1-phosphate [endoplasmic reticulum] + ADP [endoplasmic reticulum]. sphingolipid long chain base kinase (sphinganine), encoded by LCB4 [YOR171C].
- H2O [endoplasmic reticulum] + sphinganine 1-phosphate [endoplasmic reticulum] + 1.17271e-05 YKR053C [cytoplasm] → sphinganine [endoplasmic reticulum] + phosphate [endoplasmic reticulum]. sphingoid base-phosphate phosphatase (sphinganine 1-phosphatase), encoded by YSR3 [YKR053C].
- sphinganine [endoplasmic reticulum] → 0.284483 C18:0 chain [cytoplasm] + 0.302521 long-chain base backbone [endoplasmic reticulum]. sphinganine [endoplasmic reticulum] SLIME rxn, no gene assigned.
- sphinganine 1-phosphate [endoplasmic reticulum] → 0.284483 C18:0 chain [cytoplasm] + 0.380485 long-chain base phosphate backbone [endoplasmic reticulum]. sphinganine 1-phosphate [endoplasmic reticulum] SLIME rxn, no gene assigned.
- L-serine [endoplasmic reticulum] + 9.17058e-05 YKR039W [cytoplasm] → L-serine [cytoplasm]. L-serine transport, encoded by GAP1 [YKR039W].
- L-serine [cytoplasm] + 2.18635e-05 YDR508C [cytoplasm] → L-serine [mitochondrion]. serine transport, encoded by GNP1 [YDR508C].
- L-serine [cytoplasm] + 0.000384736 YKR039W [cytoplasm] → L-serine [endoplasmic reticulum membrane]. L-serine transport, cytoplasm-ER membrane, encoded by GAP1 [YKR039W].
- CDP-diacylglycerol (1-16:0, 2-16:1) [endoplasmic reticulum membrane] + L-serine [endoplasmic reticulum membrane] + 1.32911e-05 YER026C [cytoplasm] → 2 H+ [endoplasmic reticulum membrane] + CMP [endoplasmic reticulum membrane] + phosphatidyl-L-serine (1-16:0, 2-16:1) [endoplasmic reticulum membrane]. PS synthase (1-16:0, 2-16:1), ER membrane, encoded by CHO1 [YER026C].
- phosphatidyl-L-serine (1-16:0, 2-16:1) [endoplasmic reticulum membrane] → 0.256429 C16:0 chain [cytoplasm] + 0.254413 C16:1 chain [cytoplasm] + 0.733964 phosphatidyl-L-serine backbone [endoplasmic reticulum membrane]. phosphatidyl-L-serine (1-16:0, 2-16:1) [endoplasmic reticulum membrane] SLIME rxn, no gene assigned.
- phosphatidyl-L-serine backbone [endoplasmic reticulum membrane] ⇌ phosphatidyl-L-serine backbone [cytoplasm]. phosphatidyl-L-serine transport, ER membrane-cytoplasm, no gene assigned.
- phosphatidyl-L-serine (1-16:0, 2-16:1) [endoplasmic reticulum membrane] ⇌ phosphatidyl-L-serine (1-16:0, 2-16:1) [mitochondrial membrane]. phosphatidyl-L-serine (1-16:0, 2-16:1) transport, ER membrane-mitochondrial membrane, no gene assigned.
- phosphatidyl-L-serine (1-16:0, 2-16:1) [mitochondrial membrane] + 0.000151347 YNL169C [cytoplasm] → CO2 [mitochondrial membrane] + phosphatidylethanolamine (1-16:0, 2-16:1) [mitochondrial membrane]. PS decarboxylase (1-16:0, 2-16:1), mitochondrial membrane, encoded by PSD1 [YNL169C].
- phosphatidylethanolamine (1-16:0, 2-16:1) [mitochondrial membrane] ⇌ phosphatidylethanolamine (1-16:0, 2-16:1) [endoplasmic reticulum membrane]. phosphatidylethanolamine (1-16:0, 2-16:1) transport, mitochondrial membrane-ER membrane, no gene assigned.
- phosphatidylethanolamine (1-16:0, 2-16:1) [endoplasmic reticulum membrane] + S-adenosyl-L-methionine [endoplasmic reticulum membrane] + 1.21735e-05 YGR157W [cytoplasm] → H+ [endoplasmic reticulum membrane] + S-adenosyl-L-homocysteine [endoplasmic reticulum membrane] + phosphatidyl-N-methylethanolamine (1-16:0, 2-16:1) [endoplasmic reticulum membrane]. PE methyltransferase (1-16:0, 2-16:1), ER membrane, encoded by CHO2 [YGR157W].
- S-adenosyl-L-homocysteine [cytoplasm] ⇌ S-adenosyl-L-homocysteine [endoplasmic reticulum membrane]. S-adenosyl-L-homocysteine transport, cytoplasm-ER membrane, no gene assigned.
- S-adenosyl-L-methionine [endoplasmic reticulum membrane] + phosphatidyl-N-methylethanolamine (1-16:0, 2-16:1) [endoplasmic reticulum membrane] + 4.70161e-05 YJR073C [cytoplasm] → H+ [endoplasmic reticulum membrane] + S-adenosyl-L-homocysteine [endoplasmic reticulum membrane] + phosphatidyl-N,N-dimethylethanolamine (1-16:0, 2-16:1) [endoplasmic reticulum membrane]. phosphatidyl-N-methylethanolamine methyltransferase (1-16:0, 2-16:1), ER membrane, encoded by OPI3 [YJR073C].
- S-adenosyl-L-methionine [endoplasmic reticulum membrane] + phosphatidyl-N,N-dimethylethanolamine (1-16:0, 2-16:1) [endoplasmic reticulum membrane] + 0.000148232 YJR073C [cytoplasm] → H+ [endoplasmic reticulum membrane] + S-adenosyl-L-homocysteine [endoplasmic reticulum membrane] + phosphatidylcholine (1-16:0, 2-16:1) [endoplasmic reticulum membrane]. phosphatidyl-N,N-dimethylethanolamine methyltransferase (1-16:0, 2-16:1), ER membrane, encoded by OPI3 [YJR073C].
- diglyceride (1-16:0, 2-16:1) [endoplasmic reticulum membrane] + phosphatidylcholine (1-16:0, 2-16:1) [endoplasmic reticulum membrane] + 4.57036e-05 YNR008W [cytoplasm] → triglyceride (1-16:0, 2-16:1, 3-16:1) [endoplasmic reticulum membrane] + 1-acylglycerophosphocholine (16:0) [endoplasmic reticulum membrane]. PC (1-16:0, 2-16:1) diacylglycerol (1-16:0, 2-16:1) acyltransferase, ER membrane, encoded by LRO1 [YNR008W].
- triglyceride (1-16:0, 2-16:1, 3-16:1) [endoplasmic reticulum membrane] + 1-acylglycerophosphoethanolamine (16:0) [endoplasmic reticulum membrane] + 0.000187055 YNR008W [cytoplasm] → diglyceride (1-16:0, 2-16:1) [endoplasmic reticulum membrane] + phosphatidylethanolamine (1-16:0, 2-16:1) [endoplasmic reticulum membrane]. PE (1-16:0, 2-16:1) diacylglycerol (1-16:0, 2-16:1) acyltransferase, ER membrane, encoded by LRO1 [YNR008W].
- palmitoyl-CoA [endoplasmic reticulum membrane] + diglyceride (1-16:0, 2-16:1) [endoplasmic reticulum membrane] + 0.000266789 YCR048W [cytoplasm] → CoA [endoplasmic reticulum membrane] + triglyceride (1-16:0, 2-16:1, 3-16:0) [endoplasmic reticulum membrane]. diacylglycerol acyltransferase (1-16:0, 2-16:1, 3-16:0), ER membrane, encoded by ARE1 [YCR048W].
- triglyceride (1-16:0, 2-16:1, 3-16:0) [endoplasmic reticulum membrane] → 0.512858 C16:0 chain [cytoplasm] + 0.254413 C16:1 chain [cytoplasm] + 0.80532 triglyceride backbone [endoplasmic reticulum membrane]. triglyceride (1-16:0, 2-16:1, 3-16:0) [endoplasmic reticulum membrane] SLIME rxn, no gene assigned.
- triglyceride backbone [endoplasmic reticulum membrane] ⇌ triglyceride backbone [cytoplasm]. triglyceride transport, ER membrane-cytoplasm, no gene assigned.
- triglyceride (1-16:0, 2-16:1, 3-16:0) [endoplasmic reticulum membrane] ⇌ triglyceride (1-16:0, 2-16:1, 3-16:0) [lipid particle]. TAG (1-16:0, 2-16:1, 3-16:0) transport, ER membrane-lipid particle, no gene assigned.
- triglyceride (1-16:0, 2-16:1, 3-16:0) [lipid particle] + H2O [lipid particle] + 1.01209e-05 YBR204C [cytoplasm] → palmitate [lipid particle] + H+ [lipid particle] + diglyceride (1-16:0, 2-16:1) [lipid particle]. TAG lipase (1-16:0, 2-16:1, 3-16:0), lipid particle, encoded by LDH1 [YBR204C].
- CoA [lipid particle] + ATP [lipid particle] + palmitate [lipid particle] + 8.07068e-05 YMR246W [cytoplasm] → diphosphate [lipid particle] + AMP [lipid particle] + palmitoyl-CoA [lipid particle]. fatty-acid--CoA ligase (hexadecanoate), lipid particle, encoded by FAA4 [YMR246W].
- diphosphate [lipid particle] + AMP [lipid particle] + palmitoyl-CoA [lipid particle] + 5.83693e-07 YMR246W [cytoplasm] → CoA [lipid particle] + ATP [lipid particle] + palmitate [lipid particle]. fatty-acid--CoA ligase (hexadecanoate), lipid particle, encoded by FAA4 [YMR246W].
- CoA [lipid particle] + ATP [lipid particle] + palmitate [lipid particle] + 5.69917e-05 YOR317W [cytoplasm] → diphosphate [lipid particle] + AMP [lipid particle] + palmitoyl-CoA [lipid particle]. fatty-acid--CoA ligase (hexadecanoate), lipid particle, encoded by FAA1 [YOR317W].
- diphosphate [lipid particle] + AMP [lipid particle] + palmitoyl-CoA [lipid particle] + 5.66036e-05 YOR317W [cytoplasm] → CoA [lipid particle] + ATP [lipid particle] + palmitate [lipid particle]. fatty-acid--CoA ligase (hexadecanoate), lipid particle, encoded by FAA1 [YOR317W].
- palmitate [cytoplasm] ⇌ palmitate [lipid particle]. hexadecanoate (n-C16:0) transport, cytoplasm-lipid particle, no gene assigned.
- 2 H+ [endoplasmic reticulum membrane] + palmitoyl-CoA [lipid particle] + glycerol 3-phosphate [lipid particle] + 0.000157345 YKR067W [cytoplasm] → CoA [lipid particle] + 1-acyl-sn-glycerol 3-phosphate (16:0) [lipid particle]. glycerol-3-phosphate acyltransferase (16:0), lipid particle, encoded by GPT2 [YKR067W].
- oleoyl-CoA [lipid particle] + 1-acyl-sn-glycerol 3-phosphate (16:0) [lipid particle] + 0.000248832 YDL052C [cytoplasm] → CoA [lipid particle] + phosphatidate (1-16:0, 2-18:1) [lipid particle]. 1-acyl-sn-glycerol-3-phosphate acyltransferase (1-16:0, 2-18:1), lipid particle, encoded by SLC1 [YDL052C].
- phosphatidate (1-16:0, 2-18:1) [lipid particle] ⇌ phosphatidate (1-16:0, 2-18:1) [endoplasmic reticulum membrane]. phosphatidate (1-16:0, 2-18:1) transport, lipid particle-ER membrane, no gene assigned.
- H2O [endoplasmic reticulum membrane] + phosphatidate (1-16:0, 2-18:1) [endoplasmic reticulum membrane] + 5.89568e-06 YMR165C [cytoplasm] → 2 H+ [endoplasmic reticulum membrane] + phosphate [endoplasmic reticulum membrane] + diglyceride (1-16:0, 2-18:1) [endoplasmic reticulum membrane]. PA phosphatase (1-16:0, 2-18:1), ER membrane, encoded by PAH1 [YMR165C].
- palmitoyl-CoA [endoplasmic reticulum membrane] + diglyceride (1-16:0, 2-18:1) [endoplasmic reticulum membrane] + 7.6057e-05 YCR048W [cytoplasm] → CoA [endoplasmic reticulum membrane] + triglyceride (1-16:0, 2-18:1, 3-16:0) [endoplasmic reticulum membrane]. diacylglycerol acyltransferase (1-16:0, 2-18:1, 3-16:0), ER membrane, encoded by ARE1 [YCR048W].
- triglyceride (1-16:0, 2-18:1, 3-16:0) [endoplasmic reticulum membrane] → 0.512858 C16:0 chain [cytoplasm] + 0.282467 C18:1 chain [cytoplasm] + 0.833373 triglyceride backbone [endoplasmic reticulum membrane]. triglyceride (1-16:0, 2-18:1, 3-16:0) [endoplasmic reticulum membrane] SLIME rxn, no gene assigned.
- triglyceride (1-16:0, 2-18:1, 3-16:0) [endoplasmic reticulum membrane] ⇌ triglyceride (1-16:0, 2-18:1, 3-16:0) [lipid particle]. TAG (1-16:0, 2-18:1, 3-16:0) transport, ER membrane-lipid particle, no gene assigned.
- triglyceride (1-16:0, 2-18:1, 3-16:0) [lipid particle] + H2O [lipid particle] + 1.60495e-05 YBR204C [cytoplasm] → palmitate [lipid particle] + H+ [lipid particle] + diglyceride (1-16:0, 2-18:1) [lipid particle]. TAG lipase (1-16:0, 2-18:1, 3-16:0), lipid particle, encoded by LDH1 [YBR204C].
- palmitoyl-CoA [lipid particle] + diglyceride (1-16:0, 2-18:1) [lipid particle] + 3.76448e-05 YOR245C [cytoplasm] → CoA [lipid particle] + triglyceride (1-16:0, 2-18:1, 3-16:0) [lipid particle]. diacylglycerol acyltransferase (1-16:0, 2-18:1, 3-16:0), lipid particle, encoded by DGA1 [YOR245C].
- triglyceride (1-16:0, 2-18:1, 3-16:0) [lipid particle] + H2O [lipid particle] + 0.000202623 YKR089C [cytoplasm] → palmitate [lipid particle] + H+ [lipid particle] + diglyceride (1-16:0, 2-18:1) [lipid particle]. TAG lipase (1-16:0, 2-18:1, 3-16:0), lipid particle, encoded by TGL4 [YKR089C].
- palmitoleoyl-CoA(4-) [lipid particle] + diglyceride (1-16:0, 2-18:1) [lipid particle] + 2.0523e-05 YOR245C [cytoplasm] → CoA [lipid particle] + triglyceride (1-16:0, 2-18:1, 3-16:1) [lipid particle]. diacylglycerol acyltransferase (1-16:0, 2-18:1, 3-16:1), lipid particle, encoded by DGA1 [YOR245C].
- triglyceride (1-16:0, 2-18:1, 3-16:1) [endoplasmic reticulum membrane] ⇌ triglyceride (1-16:0, 2-18:1, 3-16:1) [lipid particle]. TAG (1-16:0, 2-18:1, 3-16:1) transport, ER membrane-lipid particle, no gene assigned.
- stearoyl-CoA [lipid particle] + diglyceride (1-16:0, 2-18:1) [lipid particle] + 5.06696e-06 YOR245C [cytoplasm] → CoA [lipid particle] + triglyceride (1-16:0, 2-18:1, 3-18:0) [lipid particle]. diacylglycerol acyltransferase (1-16:0, 2-18:1, 3-18:0), lipid particle, encoded by DGA1 [YOR245C].
- triglyceride (1-16:0, 2-18:1, 3-18:0) [lipid particle] + H2O [lipid particle] + 7.65395e-05 YBR204C [cytoplasm] → stearate [lipid particle] + H+ [lipid particle] + diglyceride (1-16:0, 2-18:1) [lipid particle]. TAG lipase (1-16:0, 2-18:1, 3-18:0), lipid particle, encoded by LDH1 [YBR204C].
- CoA [lipid particle] + ATP [lipid particle] + stearate [lipid particle] + 1.75468e-06 YMR246W [cytoplasm] → diphosphate [lipid particle] + AMP [lipid particle] + stearoyl-CoA [lipid particle]. fatty-acid--CoA ligase (octadecanoate), lipid particle, encoded by FAA4 [YMR246W].
- diphosphate [lipid particle] + AMP [lipid particle] + stearoyl-CoA [lipid particle] + 6.13241e-07 YMR246W [cytoplasm] → CoA [lipid particle] + ATP [lipid particle] + stearate [lipid particle]. fatty-acid--CoA ligase (octadecanoate), lipid particle, encoded by FAA4 [YMR246W].
- CoA [lipid particle] + ATP [lipid particle] + stearate [lipid particle] + 0.000111222 YOR317W [cytoplasm] → diphosphate [lipid particle] + AMP [lipid particle] + stearoyl-CoA [lipid particle]. fatty-acid--CoA ligase (octadecanoate), lipid particle, encoded by FAA1 [YOR317W].
- diphosphate [lipid particle] + AMP [lipid particle] + stearoyl-CoA [lipid particle] + 2.27256e-05 YOR317W [cytoplasm] → CoA [lipid particle] + ATP [lipid particle] + stearate [lipid particle]. fatty-acid--CoA ligase (octadecanoate), lipid particle, encoded by FAA1 [YOR317W].
- stearate [cytoplasm] ⇌ stearate [lipid particle]. octadecanoate (n-C18:0) transport, cytoplasm-lipid particle, no gene assigned.
- 2 H+ [endoplasmic reticulum membrane] + stearoyl-CoA [lipid particle] + glycerol 3-phosphate [lipid particle] + 0.000307386 YKR067W [cytoplasm] → CoA [lipid particle] + 1-acyl-sn-glycerol 3-phosphate (18:0) [lipid particle]. glycerol-3-phosphate acyltransferase (18:0), lipid particle, encoded by GPT2 [YKR067W].
- oleoyl-CoA [lipid particle] + 1-acyl-sn-glycerol 3-phosphate (18:0) [lipid particle] + 3.98687e-05 YDL052C [cytoplasm] → CoA [lipid particle] + phosphatidate (1-18:0, 2-18:1) [lipid particle]. 1-acyl-sn-glycerol-3-phosphate acyltransferase (1-18:0, 2-18:1), lipid particle, encoded by SLC1 [YDL052C].
- phosphatidate (1-18:0, 2-18:1) [lipid particle] ⇌ phosphatidate (1-18:0, 2-18:1) [endoplasmic reticulum membrane]. phosphatidate (1-18:0, 2-18:1) transport, lipid particle-ER membrane, no gene assigned.
- H2O [endoplasmic reticulum membrane] + phosphatidate (1-18:0, 2-18:1) [endoplasmic reticulum membrane] + 1.33236e-06 YMR165C [cytoplasm] → 2 H+ [endoplasmic reticulum membrane] + phosphate [endoplasmic reticulum membrane] + diglyceride (1-18:0, 2-18:1) [endoplasmic reticulum membrane]. PA phosphatase (1-18:0, 2-18:1), ER membrane, encoded by PAH1 [YMR165C].
- palmitoyl-CoA [endoplasmic reticulum membrane] + diglyceride (1-18:0, 2-18:1) [endoplasmic reticulum membrane] + 0.000204311 YCR048W [cytoplasm] → CoA [endoplasmic reticulum membrane] + triglyceride (1-18:0, 2-18:1, 3-16:0) [endoplasmic reticulum membrane]. diacylglycerol acyltransferase (1-18:0, 2-18:1, 3-16:0), ER membrane, encoded by ARE1 [YCR048W].
- triglyceride (1-18:0, 2-18:1, 3-16:0) [endoplasmic reticulum membrane] → 0.284483 C18:0 chain [cytoplasm] + 0.256429 C16:0 chain [cytoplasm] + 0.282467 C18:1 chain [cytoplasm] + 0.861427 triglyceride backbone [endoplasmic reticulum membrane]. triglyceride (1-18:0, 2-18:1, 3-16:0) [endoplasmic reticulum membrane] SLIME rxn, no gene assigned.
- triglyceride (1-18:0, 2-18:1, 3-16:0) [endoplasmic reticulum membrane] ⇌ triglyceride (1-18:0, 2-18:1, 3-16:0) [lipid particle]. TAG (1-18:0, 2-18:1, 3-16:0) transport, ER membrane-lipid particle, no gene assigned.
- triglyceride (1-18:0, 2-18:1, 3-16:0) [lipid particle] + H2O [lipid particle] + 1.93602e-05 YBR204C [cytoplasm] → palmitate [lipid particle] + H+ [lipid particle] + diglyceride (1-18:0, 2-18:1) [lipid particle]. TAG lipase (1-18:0, 2-18:1, 3-16:0), lipid particle, encoded by LDH1 [YBR204C].
- palmitoyl-CoA [lipid particle] + diglyceride (1-18:0, 2-18:1) [lipid particle] + 1.89331e-05 YOR245C [cytoplasm] → CoA [lipid particle] + triglyceride (1-18:0, 2-18:1, 3-16:0) [lipid particle]. diacylglycerol acyltransferase (1-18:0, 2-18:1, 3-16:0), lipid particle, encoded by DGA1 [YOR245C].
- triglyceride (1-18:0, 2-18:1, 3-16:0) [lipid particle] + H2O [lipid particle] + 0.00033878 YKR089C [cytoplasm] → palmitate [lipid particle] + H+ [lipid particle] + diglyceride (1-18:0, 2-18:1) [lipid particle]. TAG lipase (1-18:0, 2-18:1, 3-16:0), lipid particle, encoded by TGL4 [YKR089C].
- palmitoleoyl-CoA(4-) [lipid particle] + diglyceride (1-18:0, 2-18:1) [lipid particle] + 1.06853e-05 YOR245C [cytoplasm] → CoA [lipid particle] + triglyceride (1-18:0, 2-18:1, 3-16:1) [lipid particle]. diacylglycerol acyltransferase (1-18:0, 2-18:1, 3-16:1), lipid particle, encoded by DGA1 [YOR245C].
- triglyceride (1-18:0, 2-18:1, 3-16:1) [endoplasmic reticulum membrane] ⇌ triglyceride (1-18:0, 2-18:1, 3-16:1) [lipid particle]. TAG (1-18:0, 2-18:1, 3-16:1) transport, ER membrane-lipid particle, no gene assigned.
- stearoyl-CoA [lipid particle] + diglyceride (1-18:0, 2-18:1) [lipid particle] + 2.64868e-06 YOR245C [cytoplasm] → CoA [lipid particle] + triglyceride (1-18:0, 2-18:1, 3-18:0) [lipid particle]. diacylglycerol acyltransferase (1-18:0, 2-18:1, 3-18:0), lipid particle, encoded by DGA1 [YOR245C].
- triglyceride (1-18:0, 2-18:1, 3-18:0) [endoplasmic reticulum membrane] ⇌ triglyceride (1-18:0, 2-18:1, 3-18:0) [lipid particle]. TAG (1-18:0, 2-18:1, 3-18:0) transport, ER membrane-lipid particle, no gene assigned.
- oleoyl-CoA [lipid particle] + diglyceride (1-18:0, 2-18:1) [lipid particle] + 3.98932e-06 YOR245C [cytoplasm] → CoA [lipid particle] + triglyceride (1-18:0, 2-18:1, 3-18:1) [lipid particle]. diacylglycerol acyltransferase (1-18:0, 2-18:1, 3-18:1), lipid particle, encoded by DGA1 [YOR245C].
- triglyceride (1-18:0, 2-18:1, 3-18:1) [endoplasmic reticulum membrane] ⇌ triglyceride (1-18:0, 2-18:1, 3-18:1) [lipid particle]. TAG (1-18:0, 2-18:1, 3-18:1) transport, ER membrane-lipid particle, no gene assigned.
- diglyceride (1-18:0, 2-18:1) [lipid particle] + H2O [lipid particle] + 0.000526618 YMR313C [cytoplasm] → oleate [lipid particle] + H+ [lipid particle] + 1-monoglyceride (18:0) [lipid particle]. DAG lipase (1-18:0, 2-18:1), lipid particle, encoded by TGL3 [YMR313C].
- CoA [lipid particle] + ATP [lipid particle] + oleate [lipid particle] + 3.06597e-07 YMR246W [cytoplasm] → diphosphate [lipid particle] + AMP [lipid particle] + oleoyl-CoA [lipid particle]. fatty-acid--CoA ligase (octadecenoate), lipid particle, encoded by FAA4 [YMR246W].
- diphosphate [lipid particle] + AMP [lipid particle] + oleoyl-CoA [lipid particle] + 1.79281e-06 YMR246W [cytoplasm] → CoA [lipid particle] + ATP [lipid particle] + oleate [lipid particle]. fatty-acid--CoA ligase (octadecenoate), lipid particle, encoded by FAA4 [YMR246W].
- CoA [lipid particle] + ATP [lipid particle] + oleate [lipid particle] + 2.53898e-05 YOR317W [cytoplasm] → diphosphate [lipid particle] + AMP [lipid particle] + oleoyl-CoA [lipid particle]. fatty-acid--CoA ligase (octadecenoate), lipid particle, encoded by FAA1 [YOR317W].
- diphosphate [lipid particle] + AMP [lipid particle] + oleoyl-CoA [lipid particle] + 1.15151e-05 YOR317W [cytoplasm] → CoA [lipid particle] + ATP [lipid particle] + oleate [lipid particle]. fatty-acid--CoA ligase (octadecenoate), lipid particle, encoded by FAA1 [YOR317W].
- oleate [cytoplasm] ⇌ oleate [lipid particle]. octadecenoate (n-C18:1) transport, cytoplasm-lipid particle, no gene assigned.
- 2 H+ [endoplasmic reticulum membrane] + oleoyl-CoA [lipid particle] + glycerol 3-phosphate [lipid particle] + 8.1711e-05 YKR067W [cytoplasm] → CoA [lipid particle] + 1-acyl-sn-glycerol 3-phosphate (18:1) [lipid particle]. glycerol-3-phosphate acyltransferase (18:1), lipid particle, encoded by GPT2 [YKR067W].
- oleoyl-CoA [lipid particle] + 1-acyl-sn-glycerol 3-phosphate (18:1) [lipid particle] + 2.98226e-05 YDL052C [cytoplasm] → CoA [lipid particle] + phosphatidate (1-18:1, 2-18:1) [lipid particle]. 1-acyl-sn-glycerol-3-phosphate acyltransferase (1-18:1, 2-18:1), lipid particle, encoded by SLC1 [YDL052C].
- phosphatidate (1-18:1, 2-18:1) [lipid particle] ⇌ phosphatidate (1-18:1, 2-18:1) [endoplasmic reticulum membrane]. phosphatidate (1-18:1, 2-18:1) transport, lipid particle-ER membrane, no gene assigned.
- H2O [endoplasmic reticulum membrane] + phosphatidate (1-18:1, 2-18:1) [endoplasmic reticulum membrane] + 3.63939e-06 YMR165C [cytoplasm] → 2 H+ [endoplasmic reticulum membrane] + phosphate [endoplasmic reticulum membrane] + diglyceride (1-18:1, 2-18:1) [endoplasmic reticulum membrane]. PA phosphatase (1-18:1, 2-18:1), ER membrane, encoded by PAH1 [YMR165C].
- palmitoyl-CoA [endoplasmic reticulum membrane] + diglyceride (1-18:1, 2-18:1) [endoplasmic reticulum membrane] + 3.29804e-05 YCR048W [cytoplasm] → CoA [endoplasmic reticulum membrane] + triglyceride (1-18:1, 2-18:1, 3-16:0) [endoplasmic reticulum membrane]. diacylglycerol acyltransferase (1-18:1, 2-18:1, 3-16:0), ER membrane, encoded by ARE1 [YCR048W].
- triglyceride (1-18:1, 2-18:1, 3-16:0) [endoplasmic reticulum membrane] → 0.256429 C16:0 chain [cytoplasm] + 0.564934 C18:1 chain [cytoplasm] + 0.859411 triglyceride backbone [endoplasmic reticulum membrane]. triglyceride (1-18:1, 2-18:1, 3-16:0) [endoplasmic reticulum membrane] SLIME rxn, no gene assigned.
- triglyceride (1-18:1, 2-18:1, 3-16:0) [endoplasmic reticulum membrane] ⇌ triglyceride (1-18:1, 2-18:1, 3-16:0) [lipid particle]. TAG (1-18:1, 2-18:1, 3-16:0) transport, ER membrane-lipid particle, no gene assigned.
- triglyceride (1-18:1, 2-18:1, 3-16:0) [lipid particle] + H2O [lipid particle] + 2.50256e-05 YBR204C [cytoplasm] → palmitate [lipid particle] + H+ [lipid particle] + diglyceride (1-18:1, 2-18:1) [lipid particle]. TAG lipase (1-18:1, 2-18:1, 3-16:0), lipid particle, encoded by LDH1 [YBR204C].
- palmitoyl-CoA [lipid particle] + diglyceride (1-18:1, 2-18:1) [lipid particle] + 9.56193e-06 YOR245C [cytoplasm] → CoA [lipid particle] + triglyceride (1-18:1, 2-18:1, 3-16:0) [lipid particle]. diacylglycerol acyltransferase (1-18:1, 2-18:1, 3-16:0), lipid particle, encoded by DGA1 [YOR245C].
- triglyceride (1-18:1, 2-18:1, 3-16:0) [lipid particle] + H2O [lipid particle] + 0.000528249 YKR089C [cytoplasm] → palmitate [lipid particle] + H+ [lipid particle] + diglyceride (1-18:1, 2-18:1) [lipid particle]. TAG lipase (1-18:1, 2-18:1, 3-16:0), lipid particle, encoded by TGL4 [YKR089C].
- palmitoleoyl-CoA(4-) [lipid particle] + diglyceride (1-18:1, 2-18:1) [lipid particle] + 8.31685e-06 YOR245C [cytoplasm] → CoA [lipid particle] + triglyceride (1-18:1, 2-18:1, 3-16:1) [lipid particle]. diacylglycerol acyltransferase (1-18:1, 2-18:1, 3-16:1), lipid particle, encoded by DGA1 [YOR245C].
- triglyceride (1-18:1, 2-18:1, 3-16:1) [endoplasmic reticulum membrane] ⇌ triglyceride (1-18:1, 2-18:1, 3-16:1) [lipid particle]. TAG (1-18:1, 2-18:1, 3-16:1) transport, ER membrane-lipid particle, no gene assigned.
- stearoyl-CoA [lipid particle] + diglyceride (1-18:1, 2-18:1) [lipid particle] + 7.21505e-07 YOR245C [cytoplasm] → CoA [lipid particle] + triglyceride (1-18:1, 2-18:1, 3-18:0) [lipid particle]. diacylglycerol acyltransferase (1-18:1, 2-18:1, 3-18:0), lipid particle, encoded by DGA1 [YOR245C].
- triglyceride (1-18:1, 2-18:1, 3-18:0) [endoplasmic reticulum membrane] ⇌ triglyceride (1-18:1, 2-18:1, 3-18:0) [lipid particle]. TAG (1-18:1, 2-18:1, 3-18:0) transport, ER membrane-lipid particle, no gene assigned.
- oleoyl-CoA [lipid particle] + diglyceride (1-18:1, 2-18:1) [lipid particle] + 2.85584e-06 YOR245C [cytoplasm] → CoA [lipid particle] + triglyceride (1-18:1, 2-18:1, 3-18:1) [lipid particle]. diacylglycerol acyltransferase (1-18:1, 2-18:1, 3-18:1), lipid particle, encoded by DGA1 [YOR245C].
- triglyceride (1-18:1, 2-18:1, 3-18:1) [lipid particle] + H2O [lipid particle] + 5.23422e-06 YBR204C [cytoplasm] → oleate [lipid particle] + H+ [lipid particle] + diglyceride (1-18:1, 2-18:1) [lipid particle]. TAG lipase (1-18:1, 2-18:1, 3-18:1), lipid particle, encoded by LDH1 [YBR204C].
- diglyceride (1-18:1, 2-18:1) [lipid particle] + H2O [lipid particle] + 0.00115425 YMR313C [cytoplasm] → oleate [lipid particle] + H+ [lipid particle] + 1-monoglyceride (18:1) [lipid particle]. DAG lipase (1-18:1, 2-18:1), lipid particle, encoded by TGL3 [YMR313C].
- diglyceride (1-18:1, 2-18:1) [cytoplasm] ⇌ diglyceride (1-18:1, 2-18:1) [lipid particle]. diglyceride (1-18:1, 2-18:1) transport, cytoplasm-lipid particle, no gene assigned.
- triglyceride (1-18:1, 2-18:1, 3-18:1) [lipid particle] + H2O [lipid particle] + 0.000165778 YKR089C [cytoplasm] → oleate [lipid particle] + H+ [lipid particle] + diglyceride (1-18:1, 2-18:1) [lipid particle]. TAG lipase (1-18:1, 2-18:1, 3-18:1), lipid particle, encoded by TGL4 [YKR089C].
- triglyceride (1-18:1, 2-18:1, 3-18:1) [lipid particle] + H2O [lipid particle] + 0.00058439 YMR313C [cytoplasm] → oleate [lipid particle] + H+ [lipid particle] + diglyceride (1-18:1, 2-18:1) [lipid particle]. TAG lipase (1-18:1, 2-18:1, 3-18:1), lipid particle, encoded by TGL3 [YMR313C].
- triglyceride (1-18:1, 2-18:1, 3-18:1) [lipid particle] + H2O [lipid particle] + 4.26926e-05 YOR081C [cytoplasm] → oleate [lipid particle] + H+ [lipid particle] + diglyceride (1-18:1, 2-18:1) [lipid particle]. TAG lipase (1-18:1, 2-18:1, 3-18:1), lipid particle, encoded by TGL5 [YOR081C].
- triglyceride (1-18:1, 2-18:1, 3-18:1) [endoplasmic reticulum membrane] ⇌ triglyceride (1-18:1, 2-18:1, 3-18:1) [lipid particle]. TAG (1-18:1, 2-18:1, 3-18:1) transport, ER membrane-lipid particle, no gene assigned.
- triglyceride (1-18:1, 2-18:1, 3-16:0) [lipid particle] + H2O [lipid particle] + 0.000488527 YMR313C [cytoplasm] → palmitate [lipid particle] + H+ [lipid particle] + diglyceride (1-18:1, 2-18:1) [lipid particle]. TAG lipase (1-18:1, 2-18:1, 3-16:0), lipid particle, encoded by TGL3 [YMR313C].
- triglyceride (1-18:1, 2-18:1, 3-16:0) [lipid particle] + H2O [lipid particle] + 9.07906e-06 YOR081C [cytoplasm] → palmitate [lipid particle] + H+ [lipid particle] + diglyceride (1-18:1, 2-18:1) [lipid particle]. TAG lipase (1-18:1, 2-18:1, 3-16:0), lipid particle, encoded by TGL5 [YOR081C].
- palmitoyl-CoA [endoplasmic reticulum membrane] + diglyceride (1-18:1, 2-18:1) [endoplasmic reticulum membrane] + 0.000349373 YNR019W [cytoplasm] → CoA [endoplasmic reticulum membrane] + triglyceride (1-18:1, 2-18:1, 3-16:0) [endoplasmic reticulum membrane]. diacylglycerol acyltransferase (1-18:1, 2-18:1, 3-16:0), ER membrane, encoded by ARE2 [YNR019W].
- palmitoyl-CoA [endoplasmic reticulum membrane] + diglyceride (1-18:1, 2-18:1) [endoplasmic reticulum membrane] + 8.99597e-07 YOR245C [cytoplasm] → CoA [endoplasmic reticulum membrane] + triglyceride (1-18:1, 2-18:1, 3-16:0) [endoplasmic reticulum membrane]. diacylglycerol acyltransferase (1-18:1, 2-18:1, 3-16:0), ER membrane, encoded by DGA1 [YOR245C].

Subsystem: Transport